Btheta.tcds.top5.gramNegN.cim8.manual (NoraBeier/cAAMsGEMs_of_SIHUMIx): Valine, leucine and isoleucine degradation
Organism: an organism or community that the file does not name
6 reactions and 4 genes.
The model file names no subsystems; reactions are grouped by the subsystem or pathway that their identifiers have in BiGG, VMH, KEGG or MetaCyc, so a group may be only a fragment of its pathway.

1. 2-oxoisovalerate dehydrogenase (acylating; 3-methyl-2-oxopentanoate) (ACOADH1), EC 1.3.99.3
   2-Methylbutanoyl-CoA + FAD -> Trans-2-Methylbut-2-enoyl-CoA + FADH2  (cytosol)
   Rhea 43780, 43781; MetaNetX MNXR95306

2. 2 Methylprop 2 enoyl CoA  2 Methylbut 2 enoyl CoA (ECOAH9ir), EC 4.2.1.17
   Trans-2-Methylbut-2-enoyl-CoA + H2O -> (S)-3-Hydroxy-2-methylbutyryl-CoA  (cytosol)
   Rhea 31119, 31120; KEGG R04204; MetaNetX MNXR97894

3. 3 hydroxyacyl CoA dehydrogenase  2 Methylacetoacetyl CoA (HACD9), EC 1.1.1.178, 1.1.1.35
   (S)-3-Hydroxy-2-methylbutyryl-CoA + NAD+ <-> 2-Methyl-3-acetoacetyl-CoA + H+ + NADH  (cytosol)
   Genes: lcl_CP040530_1_prot_QMW86141_1_1675
   Rhea 13281, 13282; KEGG R04203; MetaNetX MNXR100550

4. 2-Methylacetyl-CoA thiolase (MACCOAT), EC 2.3.1.16, 2.3.1.9
   2-Methyl-3-acetoacetyl-CoA + CoA -> Acetyl-CoA + Propanoyl-CoA  (cytosol)
   Rhea 30719, 30720; KEGG R00927; MetaNetX MNXR95195

5. 2-oxoisovalerate dehydrogenase (acylating; 4-methyl-2-oxopentaoate) (OIVD1r), EC 1.2.1.25
   4-Methyl-2-oxopentanoate + CoA + NAD+ <-> CO2 + Isovaleryl-CoA + NADH  (cytosol)
   Genes: lcl_CP040530_1_prot_QMW85594_1_1086 or lcl_CP040530_1_prot_QMW87369_1_3027 or (lcl_CP040530_1_prot_QMW87368_1_3026 and lcl_CP040530_1_prot_QMW87369_1_3027)
   Rhea 25177, 25178; KEGG R01651; MetaNetX MNXR102172

6. 2-oxoisovalerate dehydrogenase (acylating; 3-methyl-2-oxobutanoate) (OIVD2), EC 1.2.1.25
   3-Methyl-2-oxobutanoate + CoA + NAD+ -> CO2 + Isobutyryl-CoA + NADH  (cytosol)
   Genes: lcl_CP040530_1_prot_QMW85594_1_1086 or lcl_CP040530_1_prot_QMW87369_1_3027 or (lcl_CP040530_1_prot_QMW87368_1_3026 and lcl_CP040530_1_prot_QMW87369_1_3027)
   Rhea 13997, 13998; KEGG R01210; MetaNetX MNXR102173

Genes: lcl_CP040530_1_prot_QMW86141_1_1675, lcl_CP040530_1_prot_QMW85594_1_1086, lcl_CP040530_1_prot_QMW87369_1_3027, lcl_CP040530_1_prot_QMW87368_1_3026